One subsystem of MEint1953_SEED_model (celawson87/reverseEcology), a genome-scale metabolic model of an organism or community that the file does not name: 4 reactions and 5 genes.
The model file names no subsystems; reactions are grouped by the subsystem or pathway that their identifiers have in BiGG, VMH, KEGG or MetaCyc, so a group may be only a fragment of its pathway.

1. 5,10-Methylenetetrahydromethanopterin:coenzyme-F420 oxidoreductase, EC 1.5.99.11
   5,10-Methylenetetrahydromethanopterin + Reduced coenzyme F420 <-> 5-Methyl-H4MPT + Coenzyme F420  (cytosol_0)
   Genes: MEint1953_CDS_1467

2. D-Fructose-1,6-bisphosphate D-glyceraldehyde-3-phosphate-lyase, EC 4.1.2.13
   D-fructose-1,6-bisphosphate <-> Glyceraldehyde3-phosphate + Glycerone-phosphate  (cytosol_0)
   Genes: MEint1953_CDS_2235 or MEint1953_CDS_1745

3. ATP:D-fructose-6-phosphate 1-phosphotransferase, EC 2.7.1.11
   ATP + D-fructose-6-phosphate <-> ADP + D-fructose-1,6-bisphosphate  (cytosol_0)
   Genes: MEint1953_CDS_1588

4. D-Fructose-1,6-bisphosphate 1-phosphohydrolase, EC 3.1.3.11
   H2O + D-fructose-1,6-bisphosphate -> H+ + D-fructose-6-phosphate + Phosphate  (cytosol_0)
   Genes: MEint1953_CDS_1930

Subsystem: Methane metabolism